One subsystem of KpSC_pan_metabolic_model_v2 (lazzarigioele/paper_gempipe), a genome-scale metabolic model of Klebsiella pneumoniae subsp. pneumoniae MGH 78578: 3 reactions and 1 gene.
The model file names no subsystems; reactions are grouped by the subsystem or pathway that their identifiers have in BiGG, VMH, KEGG or MetaCyc, so a group may be only a fragment of its pathway.

reaction | equation | compartment | EC | gene rule | PMID
ATP maintenance requirement | ATP + H2O => ADP + H+ + Phosphate | cytosol | 3.6.1.5, 3.6.3.34, 3.6.3.20, 3.6.3.53, 3.6.3.8, 3.6.3.32, 3.6.4.12, 3.6.3.48, 3.6.3.40, 3.6.3.9, 3.6.3.23, 3.6.3.22, 3.6.3.54, 3.6.3.1, 3.6.1.8, 3.6.3.29, 3.6.3.17, 3.6.3.50, 3.6.3.39, 3.6.3.19, 3.6.3.4, 3.6.3.35, 3.6.3.16, 3.6.4.4, 3.6.3.37, 3.6.4.8, 3.6.3.31, 3.6.3.6, 3.6.4.5, 3.6.3.52, 3.6.3.2, 3.6.3.14, 3.6.3.51, 3.6.3.25, 3.6.3.38, 3.6.3.33, 3.6.3.43, 3.6.4.10, 3.6.4.13, 3.6.3.3, 3.6.3.10, 3.6.3.24, 3.6.3.44, 3.6.3.15, 3.6.3.5, 3.6.1.3, 3.6.1.15, 3.6.4.2, 3.6.4.3, 3.6.3.42, 3.6.3.11, 3.6.3.28, 3.6.3.30, 3.6.4.1, 3.6.4.11, 3.6.3.47, 3.6.4.6, 3.6.3.36, 3.6.3.21, 3.6.3.12, 3.6.3.18, 3.6.3.26, 3.6.3.27, 3.6.3.7, 3.6.4.9, 3.6.4.7, 3.6.3.46, 3.6.3.41, 3.6.3.49 | - | -
Nucleoside-triphosphatase (ATP) | ATP + H2O => ADP + H+ + Phosphate | cytosol | 3.6.1.5, 3.6.3.34, 3.6.3.20, 3.6.3.53, 3.6.3.8, 3.6.3.32, 3.6.4.12, 3.6.3.48, 3.6.3.40, 3.6.3.9, 3.6.3.23, 3.6.3.22, 3.6.3.54, 3.6.3.1, 3.6.1.8, 3.6.3.29, 3.6.3.17, 3.6.3.50, 3.6.3.39, 3.6.3.19, 3.6.3.4, 3.6.3.35, 3.6.3.16, 3.6.4.4, 3.6.3.37, 3.6.4.8, 3.6.3.31, 3.6.3.6, 3.6.4.5, 3.6.3.52, 3.6.3.2, 3.6.3.14, 3.6.3.51, 3.6.3.25, 3.6.3.38, 3.6.3.33, 3.6.3.43, 3.6.4.10, 3.6.4.13, 3.6.3.3, 3.6.3.10, 3.6.3.24, 3.6.3.44, 3.6.3.15, 3.6.3.5, 3.6.1.3, 3.6.1.15, 3.6.4.2, 3.6.4.3, 3.6.3.42, 3.6.3.11, 3.6.3.28, 3.6.3.30, 3.6.4.1, 3.6.4.11, 3.6.3.47, 3.6.4.6, 3.6.3.36, 3.6.3.21, 3.6.3.12, 3.6.3.18, 3.6.3.26, 3.6.3.27, 3.6.3.7, 3.6.4.9, 3.6.4.7, 3.6.3.46, 3.6.3.41, 3.6.3.49 | yjeQ | -
Biomass | 0.007 ADP-L-glycero-D-manno-heptose [cytosol] + 0.621 L-Alanine [cytosol] + 0.306 L-Arginine [cytosol] + 0.204 L-Asparagine [cytosol] + 0.31 L-Aspartate [cytosol] + 71.785 ATP [cytosol] + 0.0013 Cardiolipin (tetrahexadecanoyl, n-C16:0) [periplasm] + 0.0004 Cardiolipin (tetrahexadec-9-enoyl, n-C16:1) [periplasm] + 0.0002 Cardiolipin (tetraoctadec-11-enoyl, n-C18:1) [periplasm] + 0.117 CTP [cytosol] + 0.078 L-Cysteine [cytosol] + 0.017 DATP [cytosol] + 0.022 DCTP [cytosol] + 0.022 DGTP [cytosol] + 0.142 DTDP-L-rhamnose [cytosol] + 0.017 DTTP [cytosol] + 0.011 D-Glucosamine 6-phosphate [cytosol] + 0.251 L-Glutamine [cytosol] + 0.304 L-Glutamate [cytosol] + 0.539 Glycine [cytosol] + 0.124 GTP [cytosol] + 66.5191 H2O [cytosol] + 0.089 L-Histidine [cytosol] + 0.199 L-Isoleucine [cytosol] + 0.005 3-Deoxy-D-manno-2-octulosonate [cytosol] + 0.383 L-Leucine [cytosol] + 0.0204 2,3,2'3'-Tetrakis(beta-hydroxymyristoyl)-D-glucosaminyl-1,6-beta-D-glucosamine 1,4'-bisphosphate [cytosol] + 0.239 L-Lysine [cytosol] + 0.053 D-Mannose 1-phosphate [cytosol] + 0.095 L-Methionine [cytosol] + 0.011 Two disacharide linked murein units, pentapeptide crosslinked tetrapeptide (A2pm->D-ala) (middle of chain) [periplasm] + 0.01148 Phosphatidylethanolamine (dihexadecanoyl, n-C16:0) [cytosol] + 0.02952 Phosphatidylethanolamine (dihexadecanoyl, n-C16:0) [periplasm] + 0.00364 Phosphatidylethanolamine (dihexadec-9enoyl, n-C16:1) [cytosol] + 0.00936 Phosphatidylethanolamine (dihexadec-9enoyl, n-C16:1) [periplasm] + 0.00224 Phosphatidylethanolamine (dioctadec-11-enoyl, n-C18:1) [cytosol] + 0.00576 Phosphatidylethanolamine (dioctadec-11-enoyl, n-C18:1) [periplasm] + 0.001185 Phosphatidylglycerol (dihexadecanoyl, n-C16:0) [cytosol] + 0.001015 Phosphatidylglycerol (dihexadecanoyl, n-C16:0) [periplasm] + 0.000377 Phosphatidylglycerol (dihexadec-9-enoyl, n-C16:1) [cytosol] + 0.000323 Phosphatidylglycerol (dihexadec-9-enoyl, n-C16:1) [periplasm] + 0.000215 Phosphatidylglycerol (dioctadec-11-enoyl, n-C18:1) [cytosol] + 0.000185 Phosphatidylglycerol (dioctadec-11-enoyl, n-C18:1) [periplasm] + 0.211 L-Phenylalanine [cytosol] + 0.191 L-Proline [cytosol] + 0.444 L-Serine [cytosol] + 0.265 L-Threonine [cytosol] + 0.066 L-Tryptophan [cytosol] + 0.0408 Tetradecanoate (n-C14:0) [cytosol] + 0.066 L-Tyrosine [cytosol] + 0.003 UDPglucose [cytosol] + 0.076 UDPgalactose [cytosol] + 0.001 UDPgalacturonate [cytosol] + 0.107 UTP [cytosol] + 0.319 L-Valine [cytosol] => 71.7 ADP [cytosol] + 71.7 H+ [cytosol] + 71.7 Phosphate [cytosol] + 0.51169 Diphosphate [cytosol] | several | - | - | -

Subsystem: Biomass and maintenance functions